Riboflavin metabolism in Selenomonas sp. oral taxon 137
Subsystem of 712531.0 (lanl/friendlyNets), a genome-scale metabolic model of Selenomonas sp. oral taxon 137. It holds 10 reactions and 5 genes.
The model file names no subsystems; reactions are grouped by the subsystem or pathway that their identifiers have in BiGG, VMH, KEGG or MetaCyc, so a group may be only a fragment of its pathway.

reaction | equation | compartment | EC | gene rule | PMID
D-ribulose 5-phosphate formate-lyase (L-3,4-dihydroxybutan-2-one 4-phosphate-forming) | D-Ribulose5-phosphate => Formate + 3-4-dihydroxy-2-butanone4-phosphate + H+ | cytosol | 4.1.99.12 | EFR41757.1 | -
5-amino-6-(D-ribitylamino)uracil butanedionetransferase | 4--1-D-Ribitylamino-5-aminouracil + 3-4-dihydroxy-2-butanone4-phosphate => 6-7-Dimethyl-8--1-D-ribityllumazine + 2 H2O + Phosphate + H+ | cytosol | 2.5.1.78 | EFR41785.1 | -
6,7-Dimethyl-8-(1-D-ribityl)lumazine:6,7-dimethyl-8-(1-D-ribityl)lumazine 2,3-butanediyltransferase | H+ + 2 6-7-Dimethyl-8--1-D-ribityllumazine => Riboflavin + 4--1-D-Ribitylamino-5-aminouracil | cytosol | 2.5.1.9 | EFR41626.1 | -
ATP:riboflavin 5'-phosphotransferase | Riboflavin + ATP => FMN + ADP + H+ | cytosol | 2.7.1.26 | EFR41279.1 | -
ATP:FMN adenylyltransferase | ATP + FMN => PPi + FAD | cytosol | 2.7.7.2 | EFR41279.1 | -
GTP 7,8-8,9-dihydrolase (diphosphate-forming) | GTP + 3 H2O => 2,5-Diamino-6-(5'-phosphoribosylamino)-4-pyrimidineone + PPi + Formate + 3 H+ | cytosol | 3.5.4.25 | EFR41757.1 | -
2,5-Diamino-6-hydroxy-4-(5-phosphoribosylamino)-pyrimidine 2-aminohydrolase | H2O + H+ + 2,5-Diamino-6-(5'-phosphoribosylamino)-4-pyrimidineone => 5-Amino-6--5-phosphoribosylaminouracil + NH3 | cytosol | 3.5.4.26 | EFR41485.1 | -
5-amino-6-(5-phosphoribitylamino)uracil:NADP+ 1'-oxidoreductase | 5-Amino-6--5-phosphoribitylaminouracil + NADP <=> NADPH + H+ + 5-Amino-6--5-phosphoribosylaminouracil | cytosol | 1.1.1.193 | EFR41485.1 | -
2,5-diamino-6-(5-phospho-D-ribitylamino)pyrimidin-4(3H)-one:NAD+ 1'-oxidoreductase | NADH + H+ + 2,5-Diamino-6-(5'-phosphoribosylamino)-4-pyrimidineone => NAD + 2,5-diamino-6-ribitylamino-4(3H)-pyrimidinone 5'-phosphate | cytosol | 1.1.1.302 | - | -
2,5-diamino-6-ribitylamino-4(3H)-pyrimidinone 5'-phosphate deaminase | 2,5-diamino-6-ribitylamino-4(3H)-pyrimidinone 5'-phosphate + H2O + H+ => NH3 + 5-Amino-6--5-phosphoribitylaminouracil | cytosol | 3.5.4.- | EFR41485.1 | -

Genes: EFR41757.1, EFR41279.1, EFR41785.1, EFR41626.1, EFR41485.1